A KEGG organism pathway
Organism: Campylobacter jejuni subsp. jejuni 81-176 (Prokaryotes > Bacteria > Campylobacterota > Campylobacter)
Projected from a reference pathway through KEGG orthologs, so not all of it need apply to this organism.

[Reaction sequence 1]
1. L-Serine => O-Acetyl-L-serine. L-Serine + Acetyl-CoA <=> O-Acetyl-L-serine + CoA (R00586, EC 2.3.1.30). Catalysed by serine O-acetyltransferase: cysE (CJJ81176_0784).
2. O-Acetyl-L-serine + Hydrogen sulfide => L-Cysteine. O-Acetyl-L-serine + Hydrogen sulfide <=> L-Cysteine + Acetate (R00897, EC 2.5.1.47). Catalysed by cysteine synthase: cysK (CJJ81176_0920).

[Further reactions]
  Sulfate <=> Adenylyl sulfate. ATP + Sulfate <=> Diphosphate + Adenylyl sulfate (R00529, EC 2.7.7.4). Catalysed by sulfate adenylyltransferase: CJJ81176_1596.
  3'-Phosphoadenylyl sulfate => Adenylyl sulfate. 3'-Phosphoadenylyl sulfate + H2O <=> Adenylyl sulfate + Orthophosphate (R00508, EC 3.1.3.7). Catalysed by 3'(2'), 5'-bisphosphate nucleotidase: cysQ (CJJ81176_1674).
  Dimethyl sulfoxide => Dimethyl sulfide. Dimethyl sulfide + Menaquinone + H2O <=> Dimethyl sulfoxide + Menaquinol (R09501, EC 1.8.5.3). Catalysed by anaerobic dimethyl sulfoxide reductase subunit A: CJJ81176_1570; anaerobic dimethyl sulfoxide reductase subunit B: dmsB (CJJ81176_1571).
  L-Homoserine => O-Succinyl-L-homoserine. Succinyl-CoA + L-Homoserine <=> CoA + O-Succinyl-L-homoserine (R01777, EC 2.3.1.46). Catalysed by homoserine O-succinyltransferase/O-acetyltransferase: metA (CJJ81176_0022).

The pathway described above: Sulfur metabolism - Campylobacter jejuni subsp. jejuni 81-176
KEGG pathway cjj00920
Class: Metabolism > Energy metabolism

[Modules complete in this genome]
  Cysteine biosynthesis, serine => cysteine (M00021)
